Generic genome-scale metabolic model of Homo sapiens (saracardoso/Metabolic_Models): Transport reactions (part 1 of 20)
Organism: Homo sapiens
4035 reactions and 586 genes.

1. HMR_7294
   glucosyl-(alpha-D-mannosyl)6-beta-D-mannosyl-diacetylchitobiosyl-L-asparagine (protein) [endoplasmic reticulum] -> glucosyl-(alpha-D-mannosyl)6-beta-D-mannosyl-diacetylchitobiosyl-L-asparagine (protein) [Golgi apparatus]
   MetaNetX MNXR99837

2. HMR_7295
   (alpha-D-Glucosyl)3-(alpha-D-mannosyl)8-beta-D-mannosyl-diacetylchitobiosyl-L-asparagine (protein) [endoplasmic reticulum] -> (alpha-D-Glucosyl)3-(alpha-D-mannosyl)8-beta-D-mannosyl-diacetylchitobiosyl-L-asparagine (protein) [Golgi apparatus]
   MetaNetX MNXR99853

3. HMR_7296
   (alpha-D-Glucosyl)2-(alpha-D-mannosyl)8-beta-D-mannosyl-diacetylchitobiosyl-L-asparagine (protein) [endoplasmic reticulum] -> (alpha-D-Glucosyl)2-(alpha-D-mannosyl)8-beta-D-mannosyl-diacetylchitobiosyl-L-asparagine (protein) [Golgi apparatus]
   MetaNetX MNXR99851

4. HMR_7297
   (alpha-D-Glucosyl)-(alpha-D-mannosyl)8-beta-D-mannosyl-diacetylchitobiosyl-L-asparagine (protein) [endoplasmic reticulum] -> (alpha-D-Glucosyl)-(alpha-D-mannosyl)8-beta-D-mannosyl-diacetylchitobiosyl-L-asparagine (protein) [Golgi apparatus]
   MetaNetX MNXR99840

5. HMR_7298
   glucosyl-(alpha-D-mannosyl)7-beta-D-mannosyl-diacetylchitobiosyl-L-asparagine, isoform B (protein) [endoplasmic reticulum] -> glucosyl-(alpha-D-mannosyl)7-beta-D-mannosyl-diacetylchitobiosyl-L-asparagine, isoform B (protein) [Golgi apparatus]
   MetaNetX MNXR99838

6. HMR_7299
   glucosyl-(alpha-D-mannosyl)7-beta-D-mannosyl-diacetylchitobiosyl-L-asparagine, isoform C (protein) [endoplasmic reticulum] -> glucosyl-(alpha-D-mannosyl)7-beta-D-mannosyl-diacetylchitobiosyl-L-asparagine, isoform C (protein) [Golgi apparatus]
   MetaNetX MNXR99839

7. HMR_7300
   (alpha-D-mannosyl)7-beta-D-mannosyl-diacetylchitobiosyl-L-asparagine, isoform B (protein) [endoplasmic reticulum] -> (alpha-D-mannosyl)7-beta-D-mannosyl-diacetylchitobiosyl-L-asparagine, isoform B (protein) [Golgi apparatus]
   MetaNetX MNXR101323

8. HMR_2514
   (4Z,7Z,10Z,13Z,16Z,19Z)-docosahexaenoyl-CoA [cytosol] <-> (4Z,7Z,10Z,13Z,16Z,19Z)-docosahexaenoyl-CoA [peroxisome]

9. HMR_2412
   (4Z,7Z,10Z,13Z,16Z)-docosapentaenoyl-CoA [cytosol] <-> (4Z,7Z,10Z,13Z,16Z)-docosapentaenoyl-CoA [peroxisome]

10. HMR 3106
   acetyl-CoA [cytosol] <-> acetyl-CoA [peroxisome]

11. HMR_3481
   phytanoyl-CoA [cytosol] <-> phytanoyl-CoA [peroxisome]
   Genes: SCP2

12. HMR_3517
   4(R),8-dimethyl-nonanoyl-CoA [cytosol] <-> 4(R),8-dimethyl-nonanoyl-CoA [peroxisome]

13. HMR_1619, EC 6.2.1.7
   3alpha,7alpha,12alpha-trihydroxy-5beta-cholestanate [cytosol] <-> 3alpha,7alpha,12alpha-trihydroxy-5beta-cholestanate [endoplasmic reticulum]
   Genes: SLC27A5 or SLC27A2
   Evidence: PMID 12543708
   MetaNetX MNXR104803

14. Cholate Coenzyme A Ligase, EC 6.2.1.7
   3alpha,7alpha,12alpha-trihydroxy-5beta-cholestanate [cytosol] <-> 3alpha,7alpha,12alpha-trihydroxy-5beta-cholestanate [mitochondria]
   Genes: SLC27A5 or SLC27A2
   Evidence: PMID 12543708
   KEGG R04507; MetaNetX MNXR105206, MNXR108935

15. Lipid, Flip-Flop Intracellular Transport, EC 2.3.1.21
   3alpha,7alpha,12alpha-trihydroxy-5beta-cholestanate [mitochondria] <-> 3alpha,7alpha,12alpha-trihydroxy-5beta-cholestanate [peroxisome]
   Evidence: PMID 12840657
   MetaNetX MNXR104803

16. HMR 1623
   3alpha,7alpha,12alpha-trihydroxy-5beta-cholestanate [cytosol] <-> 3alpha,7alpha,12alpha-trihydroxy-5beta-cholestanate [peroxisome]

17. HMR_1622
   3alpha,7alpha,12alpha-trihydroxy-5beta-cholestanate [cytosol] + ATP [cytosol] + H2O [cytosol] -> 3alpha,7alpha,12alpha-trihydroxy-5beta-cholestanate [peroxisome] + ADP [cytosol] + H+ [cytosol] + Pi [cytosol]
   Genes: ABCD3
   Evidence: PMID 17173541
   MetaNetX MNXR106326

18. 7Alpha-Hydroxycholest-4-En-3-One 12Alpha-Hydroxylase, EC 1.14.13.95
   25(R)THCA-CoA [cytosol] <-> 25(R)THCA-CoA [peroxisome]
   Genes: CYP8B1
   Evidence: PMID 12543708
   MetaNetX MNXR125295

19. 7Alpha-Hydroxycholest-4-En-3-One 12Alpha-Hydroxylase, EC 1.14.13.95
   25(R)THCA-CoA [cytosol] <-> 25(R)THCA-CoA [mitochondria]
   Genes: CYP8B1
   Evidence: PMID 12543708
   MetaNetX MNXR125295

20. 7Alpha-Hydroxycholest-4-En-3-One 12Alpha-Hydroxylase, EC 1.14.13.95
   25(R)THCA-CoA [cytosol] <-> 25(R)THCA-CoA [endoplasmic reticulum]
   Genes: CYP8B1
   Evidence: PMID 12543708
   MetaNetX MNXR125295

21. Postulated Transport Reaction
   25(R)THCA-CoA [endoplasmic reticulum] + ATP [endoplasmic reticulum] + H2O [endoplasmic reticulum] -> 25(R)THCA-CoA [peroxisome] + ADP [endoplasmic reticulum] + H+ [endoplasmic reticulum] + Pi [endoplasmic reticulum]
   Evidence: PMID 12543708, 17034878
   MetaNetX MNXR105424

22. Cholate Coenzyme A Ligase, EC 6.2.1.7
   cholate [peroxisome] -> cholate [cytosol]
   Genes: SLC27A5 or SLC27A2
   Evidence: PMID 12543708
   MetaNetX MNXR125298

23. HMR_1850
   cholate [cytosol] <-> cholate [endoplasmic reticulum]
   Evidence: PMID 15975683
   MetaNetX MNXR105409

24. HMR_8658
   ATP [cytosol] + cholate [cytosol] + H2O [cytosol] -> ADP [cytosol] + cholate [extracellular] + H+ [cytosol] + Pi [cytosol]
   Genes: ABCB11 or ABCC3
   MetaNetX MNXR96698

25. HMR_8659
   cholate [extracellular] + HCO3- [cytosol] -> cholate [cytosol] + HCO3- [extracellular]
   Genes: SLCO1A2 or SLCO1B3 or SLCO1B1
   MetaNetX MNXR96695

26. HMR_1898
   glutathionyl-leukotriene C4 [cytosol] + HCO3- [cytosol] + noradrenaline [extracellular] <-> glutathionyl-leukotriene C4 [extracellular] + HCO3- [extracellular] + noradrenaline [cytosol]
   Genes: SLC7A9 or SLCO1A2 or SLCO1B3
   Evidence: PMID 14579113
   MetaNetX MNXR106300

27. HMR_1901
   glutathionyl-leukotriene C4 [cytosol] + HCO3- [cytosol] + serotonin [extracellular] <-> glutathionyl-leukotriene C4 [extracellular] + HCO3- [extracellular] + serotonin [cytosol]
   Genes: SLC7A9 or SLCO1A2 or SLCO1B3
   Evidence: PMID 14579113
   MetaNetX MNXR106303

28. HMR_1904
   acetylcholine [extracellular] + glutathionyl-leukotriene C4 [cytosol] + HCO3- [cytosol] <-> acetylcholine [cytosol] + glutathionyl-leukotriene C4 [extracellular] + HCO3- [extracellular]
   Genes: SLC7A9 or SLCO1A2 or SLCO1B3
   Evidence: PMID 14579113
   MetaNetX MNXR106306

29. HMR_1905
   acetylcholine [extracellular] + HCO3- [cytosol] + S-glutathionyl-2-4-dinitrobenzene [cytosol] <-> acetylcholine [cytosol] + HCO3- [extracellular] + S-glutathionyl-2-4-dinitrobenzene [extracellular]
   Genes: SLC7A9 or SLCO1A2 or SLCO1B3
   Evidence: PMID 14579113
   MetaNetX MNXR106307

30. HMR_1906
   acetylcholine [extracellular] + HCO3- [cytosol] + S-glutathionyl-ethacrynic acid [cytosol] <-> acetylcholine [cytosol] + HCO3- [extracellular] + S-glutathionyl-ethacrynic acid [extracellular]
   Genes: SLC7A9 or SLCO1A2 or SLCO1B3
   Evidence: PMID 14579113
   MetaNetX MNXR106308

31. HMR_6216
   acetylcholine [extracellular] + GSH [cytosol] + HCO3- [cytosol] <-> acetylcholine [cytosol] + GSH [extracellular] + HCO3- [extracellular]
   Genes: SLCO1A2 and SLCO1B3
   Evidence: PMID 14579113
   MetaNetX MNXR106208

32. HMR_6245
   acetylcholine [cytosol] <-> acetylcholine [extracellular]
   Genes: SLC22A2 or SLC22A3 or SLC22A1
   Evidence: PMID 12883891
   MetaNetX MNXR95267

33. HMR_7681
   3 acetylcholine [cytosol] + 2 ATP [cytosol] + 2 H2O [cytosol] -> 3 acetylcholine [extracellular] + 2 ADP [cytosol] + 2 H+ [cytosol] + 2 Pi [cytosol]
   Genes: SLC18A3
   MetaNetX MNXR95266

34. HMR_8363
   acetylcholine [cytosol] <-> acetylcholine [nucleus]
   MetaNetX MNXR95267

35. Acetylcholine Secretion via Secretory Vesicle (ATP Driven)
   acetylcholine [cytosol] + ATP [cytosol] + H2O [cytosol] -> acetylcholine [extracellular] + ADP [cytosol] + H+ [cytosol] + Pi [cytosol]
   Genes: SLC18A3
   Evidence: PMID 12827358, 15383652
   MetaNetX MNXR95266

36. HMR_4436
   GSH [cytosol] + HCO3- [cytosol] + histamine [extracellular] <-> GSH [extracellular] + HCO3- [extracellular] + histamine [cytosol]
   Genes: SLCO1A2 and SLCO1B3
   Evidence: PMID 14579113
   MetaNetX MNXR106205

37. HMR_6060
   GSH [cytosol] + HCO3- [cytosol] + lithocholate [extracellular] <-> GSH [extracellular] + HCO3- [extracellular] + lithocholate [cytosol]
   Genes: SLCO1A2 and SLCO1B3
   Evidence: PMID 11076394, 11076396, 14579113
   MetaNetX MNXR106040

38. HMR_6061
   GSH [cytosol] + HCO3- [cytosol] + taurolithocholate [extracellular] <-> GSH [extracellular] + HCO3- [extracellular] + taurolithocholate [cytosol]
   Genes: SLCO1A2 and SLCO1B3
   Evidence: PMID 11076394, 11076396, 14579113
   MetaNetX MNXR106041

39. HMR_6062
   glycolithocholate [extracellular] + GSH [cytosol] + HCO3- [cytosol] <-> glycolithocholate [cytosol] + GSH [extracellular] + HCO3- [extracellular]
   Genes: SLCO1A2 and SLCO1B3
   Evidence: PMID 11076394, 11076396, 14579113
   MetaNetX MNXR106042

40. HMR_6074
   glutathionyl-leukotriene C4 [cytosol] + glycolithocholate [extracellular] + HCO3- [cytosol] <-> glutathionyl-leukotriene C4 [extracellular] + glycolithocholate [cytosol] + HCO3- [extracellular]
   Genes: SLCO1A2 and SLCO1B3
   Evidence: PMID 11076394, 11076396, 14579113
   MetaNetX MNXR106069

41. HMR_1907
   dopamine [extracellular] + glutathionyl-leukotriene C4 [cytosol] + HCO3- [cytosol] <-> dopamine [cytosol] + glutathionyl-leukotriene C4 [extracellular] + HCO3- [extracellular]
   Genes: SLC7A9 or SLCO1A2 or SLCO1B3
   Evidence: PMID 14579113
   MetaNetX MNXR106309

42. HMR_1908
   dopamine [extracellular] + HCO3- [cytosol] + S-glutathionyl-2-4-dinitrobenzene [cytosol] <-> dopamine [cytosol] + HCO3- [extracellular] + S-glutathionyl-2-4-dinitrobenzene [extracellular]
   Genes: SLC7A9 or SLCO1A2 or SLCO1B3
   Evidence: PMID 14579113
   MetaNetX MNXR106310

43. HMR_1909
   dopamine [extracellular] + HCO3- [cytosol] + S-glutathionyl-ethacrynic acid [cytosol] <-> dopamine [cytosol] + HCO3- [extracellular] + S-glutathionyl-ethacrynic acid [extracellular]
   Genes: SLC7A9 or SLCO1A2 or SLCO1B3
   Evidence: PMID 14579113
   MetaNetX MNXR106311

44. HMR_6217
   dopamine [extracellular] + GSH [cytosol] + HCO3- [cytosol] <-> dopamine [cytosol] + GSH [extracellular] + HCO3- [extracellular]
   Genes: SLCO1A2 and SLCO1B3
   Evidence: PMID 14579113
   MetaNetX MNXR106209

45. HMR_6732
   dopamine [cytosol] <-> dopamine [extracellular]
   Genes: SLC22A2 or SLC22A3 or SLC29A4 or SLC22A1
   Evidence: PMID 12883891
   MetaNetX MNXR97758

46. HMR_6733
   dopamine [extracellular] + 2 Na+ [extracellular] -> dopamine [cytosol] + 2 Na+ [cytosol]
   Genes: SLC6A2 or SLC6A3

47. HMR_7636
   2 ATP [cytosol] + 3 dopamine [cytosol] + 2 H2O [cytosol] -> 2 ADP [cytosol] + 3 dopamine [extracellular] + 2 H+ [cytosol] + 2 Pi [cytosol]
   Genes: SLC18A1 or SLC18A2
   MetaNetX MNXR97756

48. HMR 9614
   dopamine [extracellular] + Na+ [extracellular] -> dopamine [cytosol] + Na+ [cytosol]
   Genes: SLC6A3

49. Secretion of Dopamine via Secretory Vesicle (ATP Driven), EC 2.1.1.6
   ATP [cytosol] + dopamine [cytosol] + H2O [cytosol] -> ADP [cytosol] + dopamine [extracellular] + H+ [cytosol] + Pi [cytosol]
   Genes: SLC18A1 or SLC18A2
   Evidence: PMID 12827358, 15383652
   MetaNetX MNXR97756

50. Dopa Transport by Ent4
   dopamine [extracellular] + H+ [extracellular] <-> dopamine [cytosol] + H+ [cytosol]
   Genes: SLC29A4

51. HMR_6063
   GSH [cytosol] + HCO3- [cytosol] + ursodeoxycholate [extracellular] <-> GSH [extracellular] + HCO3- [extracellular] + ursodeoxycholate [cytosol]
   Genes: SLCO1A2 and SLCO1B3
   Evidence: PMID 11076394, 11076396, 14579113
   MetaNetX MNXR106043

52. HMR_6064
   GSH [cytosol] + HCO3- [cytosol] + tauroursodeoxycholate [extracellular] <-> GSH [extracellular] + HCO3- [extracellular] + tauroursodeoxycholate [cytosol]
   Genes: SLCO1A2 and SLCO1B3
   Evidence: PMID 11076394, 11076396, 14579113
   MetaNetX MNXR106044

53. HMR_6065
   glycoursodeoxycholate [extracellular] + GSH [cytosol] + HCO3- [cytosol] <-> glycoursodeoxycholate [cytosol] + GSH [extracellular] + HCO3- [extracellular]
   Genes: SLCO1A2 and SLCO1B3
   Evidence: PMID 11076394, 11076396, 14579113
   MetaNetX MNXR106045

54. HMR_6083
   glutathionyl-leukotriene C4 [cytosol] + glycoursodeoxycholate [extracellular] + HCO3- [cytosol] <-> glutathionyl-leukotriene C4 [extracellular] + glycoursodeoxycholate [cytosol] + HCO3- [extracellular]
   Genes: SLCO1A2 and SLCO1B3
   Evidence: PMID 11076394, 11076396, 14579113
   MetaNetX MNXR106078

55. HMR_4433
   glutathionyl-leukotriene C4 [cytosol] + HCO3- [cytosol] + histamine [extracellular] <-> glutathionyl-leukotriene C4 [extracellular] + HCO3- [extracellular] + histamine [cytosol]
   Genes: SLCO1A2 and SLCO1B3
   Evidence: PMID 14579113
   MetaNetX MNXR106297

56. HMR_6068
   glutathionyl-leukotriene C4 [cytosol] + HCO3- [cytosol] + lithocholate [extracellular] <-> glutathionyl-leukotriene C4 [extracellular] + HCO3- [extracellular] + lithocholate [cytosol]
   Genes: SLCO1A2 and SLCO1B3
   Evidence: PMID 11076394, 11076396, 14579113
   MetaNetX MNXR106063

57. HMR_6071
   glutathionyl-leukotriene C4 [cytosol] + HCO3- [cytosol] + taurolithocholate [extracellular] <-> glutathionyl-leukotriene C4 [extracellular] + HCO3- [extracellular] + taurolithocholate [cytosol]
   Genes: SLCO1A2 and SLCO1B3
   Evidence: PMID 11076394, 11076396, 14579113
   MetaNetX MNXR106066

58. HMR_6077
   glutathionyl-leukotriene C4 [cytosol] + HCO3- [cytosol] + ursodeoxycholate [extracellular] <-> glutathionyl-leukotriene C4 [extracellular] + HCO3- [extracellular] + ursodeoxycholate [cytosol]
   Genes: SLCO1A2 and SLCO1B3
   Evidence: PMID 11076394, 11076396, 14579113
   MetaNetX MNXR106072

59. HMR_6080
   glutathionyl-leukotriene C4 [cytosol] + HCO3- [cytosol] + tauroursodeoxycholate [extracellular] <-> glutathionyl-leukotriene C4 [extracellular] + HCO3- [extracellular] + tauroursodeoxycholate [cytosol]
   Genes: SLCO1A2 and SLCO1B3
   Evidence: PMID 11076394, 11076396, 14579113
   MetaNetX MNXR106075

60. HMR_6086
   glutathionyl-leukotriene C4 [cytosol] + HCO3- [cytosol] + sulfoglycolithocholate [extracellular] <-> glutathionyl-leukotriene C4 [extracellular] + HCO3- [extracellular] + sulfoglycolithocholate [cytosol]
   Genes: SLCO1A2 and SLCO1B3
   Evidence: PMID 11076394, 11076396, 14579113
   MetaNetX MNXR106081

61. HMR_6089
   glutathionyl-leukotriene C4 [cytosol] + HCO3- [cytosol] + sulfotaurolithocholate [extracellular] <-> glutathionyl-leukotriene C4 [extracellular] + HCO3- [extracellular] + sulfotaurolithocholate [cytosol]
   Genes: SLCO1A2 and SLCO1B3
   Evidence: PMID 11076394, 11076396, 14579113
   MetaNetX MNXR106084

62. HMR_6092
   glutathionyl-leukotriene C4 [cytosol] + HCO3- [cytosol] + sulfochenodeoxycholate [extracellular] <-> glutathionyl-leukotriene C4 [extracellular] + HCO3- [extracellular] + sulfochenodeoxycholate [cytosol]
   Genes: SLCO1A2 and SLCO1B3
   Evidence: PMID 11076394, 11076396, 14579113
   MetaNetX MNXR106087

63. HMR_6108
   bilirubin [extracellular] + glutathionyl-leukotriene C4 [cytosol] + HCO3- [cytosol] <-> bilirubin [cytosol] + glutathionyl-leukotriene C4 [extracellular] + HCO3- [extracellular]
   Genes: SLCO1A2 and SLCO1B3
   Evidence: PMID 14579113, 11076396
   MetaNetX MNXR106100

64. HMR_6095
   bilirubin [extracellular] + GSH [cytosol] + HCO3- [cytosol] <-> bilirubin [cytosol] + GSH [extracellular] + HCO3- [extracellular]
   Genes: SLCO1A2 and SLCO1B3
   Evidence: PMID 11076394, 11076396, 14579113
   MetaNetX MNXR106090

65. HMR_6109
   bilirubin [extracellular] + HCO3- [cytosol] + S-glutathionyl-2-4-dinitrobenzene [cytosol] <-> bilirubin [cytosol] + HCO3- [extracellular] + S-glutathionyl-2-4-dinitrobenzene [extracellular]
   Genes: SLCO1A2 and SLCO1B3
   Evidence: PMID 14579113, 11076396
   MetaNetX MNXR106101

66. HMR_6110
   bilirubin [extracellular] + HCO3- [cytosol] + S-glutathionyl-ethacrynic acid [cytosol] <-> bilirubin [cytosol] + HCO3- [extracellular] + S-glutathionyl-ethacrynic acid [extracellular]
   Genes: SLCO1A2 and SLCO1B3
   Evidence: PMID 14579113, 11076396
   MetaNetX MNXR106102

67. HMR_4765
   bilirubin [cytosol] <-> bilirubin [endoplasmic reticulum]
   Evidence: PMID 12883891, 12856180, 11023036, 1554704, 18021224, 4553030, 793184, 8725559, 8781017, 12739169
   MetaNetX MNXR96262

68. HMR_5004
   bilirubin [cytosol] + Na+ [cytosol] <-> bilirubin [endoplasmic reticulum] + Na+ [endoplasmic reticulum]
   Genes: CP
   Evidence: PMID 11023036, 1554704, 18021224, 4553030, 8725559
   MetaNetX MNXR105407

69. HMR_1899
   HCO3- [cytosol] + noradrenaline [extracellular] + S-glutathionyl-2-4-dinitrobenzene [cytosol] <-> HCO3- [extracellular] + noradrenaline [cytosol] + S-glutathionyl-2-4-dinitrobenzene [extracellular]
   Genes: SLC7A9 or SLCO1A2 or SLCO1B3
   Evidence: PMID 14579113
   MetaNetX MNXR106301

70. HMR_1900
   HCO3- [cytosol] + noradrenaline [extracellular] + S-glutathionyl-ethacrynic acid [cytosol] <-> HCO3- [extracellular] + noradrenaline [cytosol] + S-glutathionyl-ethacrynic acid [extracellular]
   Genes: SLC7A9 or SLCO1A2 or SLCO1B3
   Evidence: PMID 14579113
   MetaNetX MNXR106302

71. HMR_1902
   HCO3- [cytosol] + serotonin [extracellular] + S-glutathionyl-2-4-dinitrobenzene [cytosol] <-> HCO3- [extracellular] + serotonin [cytosol] + S-glutathionyl-2-4-dinitrobenzene [extracellular]
   Genes: SLC7A9 or SLCO1A2 or SLCO1B3
   Evidence: PMID 14579113
   MetaNetX MNXR106304

72. HMR_1903
   HCO3- [cytosol] + serotonin [extracellular] + S-glutathionyl-ethacrynic acid [cytosol] <-> HCO3- [extracellular] + serotonin [cytosol] + S-glutathionyl-ethacrynic acid [extracellular]
   Genes: SLC7A9 or SLCO1A2 or SLCO1B3
   Evidence: PMID 14579113
   MetaNetX MNXR106305

73. HMR_4434
   HCO3- [cytosol] + histamine [extracellular] + S-glutathionyl-2-4-dinitrobenzene [cytosol] <-> HCO3- [extracellular] + histamine [cytosol] + S-glutathionyl-2-4-dinitrobenzene [extracellular]
   Genes: SLCO1A2 and SLCO1B3
   Evidence: PMID 14579113
   MetaNetX MNXR106298

74. HMR_4435
   HCO3- [cytosol] + histamine [extracellular] + S-glutathionyl-ethacrynic acid [cytosol] <-> HCO3- [extracellular] + histamine [cytosol] + S-glutathionyl-ethacrynic acid [extracellular]
   Genes: SLCO1A2 and SLCO1B3
   Evidence: PMID 14579113
   MetaNetX MNXR106299

75. HMR_6066
   GSH [cytosol] + HCO3- [cytosol] + sulfoglycolithocholate [extracellular] <-> GSH [extracellular] + HCO3- [extracellular] + sulfoglycolithocholate [cytosol]
   Genes: SLCO1A2 and SLCO1B3
   Evidence: PMID 11076394, 11076396, 14579113
   MetaNetX MNXR106046

76. HMR_6067
   GSH [cytosol] + HCO3- [cytosol] + sulfotaurolithocholate [extracellular] <-> GSH [extracellular] + HCO3- [extracellular] + sulfotaurolithocholate [cytosol]
   Genes: SLCO1A2 and SLCO1B3
   Evidence: PMID 11076394, 11076396, 14579113
   MetaNetX MNXR106047

77. HMR_6097
   GSH [cytosol] + HCO3- [cytosol] + thyroxine [extracellular] <-> GSH [extracellular] + HCO3- [extracellular] + thyroxine [cytosol]
   Genes: SLCO1A2 and SLCO1B3
   Evidence: PMID 11076394, 11076396, 14579113
   MetaNetX MNXR106091

78. HMR_6099
   GSH [cytosol] + HCO3- [cytosol] + triiodothyronine [extracellular] <-> GSH [extracellular] + HCO3- [extracellular] + triiodothyronine [cytosol]
   Genes: SLCO1A2 and SLCO1B3
   Evidence: PMID 11076394, 11076396, 14579113
   MetaNetX MNXR106092

79. HMR_6100
   GSH [cytosol] + HCO3- [cytosol] + reverse triiodthyronine [extracellular] <-> GSH [extracellular] + HCO3- [extracellular] + reverse triiodthyronine [cytosol]
   Genes: SLCO1A2 and SLCO1B3
   Evidence: PMID 11076394, 11076396, 14579113
   MetaNetX MNXR106093

80. HMR_6102
   GSH [cytosol] + HCO3- [cytosol] + prostaglandin E2 [extracellular] <-> GSH [extracellular] + HCO3- [extracellular] + prostaglandin E2 [cytosol]
   Genes: SLCO1A2 and SLCO1B3
   Evidence: PMID 11076394, 11076396, 14579113
   MetaNetX MNXR106094

81. HMR_6103
   GSH [cytosol] + HCO3- [cytosol] + leukotriene C4 [extracellular] <-> GSH [extracellular] + HCO3- [extracellular] + leukotriene C4 [cytosol]
   Genes: SLCO1B1
   Evidence: PMID 11076394, 11076396, 14579113
   MetaNetX MNXR106095

82. HMR_6104
   bilirubin-bisglucuronoside [extracellular] + GSH [cytosol] + HCO3- [cytosol] <-> bilirubin-bisglucuronoside [cytosol] + GSH [extracellular] + HCO3- [extracellular]
   Genes: SLCO1B1
   Evidence: PMID 11076394, 11076396, 14579113
   MetaNetX MNXR106096

83. HMR_6136
   bilirubin-bisglucuronoside [extracellular] + glutathionyl-leukotriene C4 [cytosol] + HCO3- [cytosol] <-> bilirubin-bisglucuronoside [cytosol] + glutathionyl-leukotriene C4 [extracellular] + HCO3- [extracellular]
   Genes: SLCO1B1
   Evidence: PMID 14579113, 11076396
   MetaNetX MNXR106127

84. HMR_6137
   bilirubin-bisglucuronoside [extracellular] + HCO3- [cytosol] + S-glutathionyl-2-4-dinitrobenzene [cytosol] <-> bilirubin-bisglucuronoside [cytosol] + HCO3- [extracellular] + S-glutathionyl-2-4-dinitrobenzene [extracellular]
   Genes: SLCO1B1
   Evidence: PMID 14579113, 11076396
   MetaNetX MNXR106128

85. HMR_6138
   bilirubin-bisglucuronoside [extracellular] + HCO3- [cytosol] + S-glutathionyl-ethacrynic acid [cytosol] <-> bilirubin-bisglucuronoside [cytosol] + HCO3- [extracellular] + S-glutathionyl-ethacrynic acid [extracellular]
   Genes: SLCO1B1
   Evidence: PMID 14579113, 11076396
   MetaNetX MNXR106129

86. HMR_6250
   bilirubin-bisglucuronoside [cytosol] <-> bilirubin-bisglucuronoside [extracellular]
   Genes: SLC22A10
   Evidence: PMID 12883891, 12856180, 11023036, 1554704, 18021224, 4553030, 793184, 8725559, 8781017, 12739169
   MetaNetX MNXR96253

87. HMR_8631
   bilirubin-bisglucuronoside [extracellular] + HCO3- [cytosol] -> bilirubin-bisglucuronoside [cytosol] + HCO3- [extracellular]
   Genes: SLCO1B1
   MetaNetX MNXR96251

88. Glucuronidated Compound Transport
   bilirubin-bisglucuronoside [cytosol] <-> bilirubin-bisglucuronoside [endoplasmic reticulum]
   MetaNetX MNXR96253

89. HMR_1895
   ATP [endoplasmic reticulum] + bilirubin-bisglucuronoside [endoplasmic reticulum] + H2O [endoplasmic reticulum] -> ADP [endoplasmic reticulum] + bilirubin-bisglucuronoside [extracellular] + H+ [endoplasmic reticulum] + Pi [endoplasmic reticulum]
   Genes: ABCC2 or ABCC1 or ABCC3
   Evidence: PMID 16983557, 16847695
   MetaNetX MNXR96252

90. HMR_6069
   HCO3- [cytosol] + lithocholate [extracellular] + S-glutathionyl-2-4-dinitrobenzene [cytosol] <-> HCO3- [extracellular] + lithocholate [cytosol] + S-glutathionyl-2-4-dinitrobenzene [extracellular]
   Genes: SLCO1A2 and SLCO1B3
   Evidence: PMID 11076394, 11076396, 14579113
   MetaNetX MNXR106064

91. HMR_6070
   HCO3- [cytosol] + lithocholate [extracellular] + S-glutathionyl-ethacrynic acid [cytosol] <-> HCO3- [extracellular] + lithocholate [cytosol] + S-glutathionyl-ethacrynic acid [extracellular]
   Genes: SLCO1A2 and SLCO1B3
   Evidence: PMID 11076394, 11076396, 14579113
   MetaNetX MNXR106065

92. HMR_6072
   HCO3- [cytosol] + S-glutathionyl-2-4-dinitrobenzene [cytosol] + taurolithocholate [extracellular] <-> HCO3- [extracellular] + S-glutathionyl-2-4-dinitrobenzene [extracellular] + taurolithocholate [cytosol]
   Genes: SLCO1A2 and SLCO1B3
   Evidence: PMID 11076394, 11076396, 14579113
   MetaNetX MNXR106067

93. HMR_6073
   HCO3- [cytosol] + S-glutathionyl-ethacrynic acid [cytosol] + taurolithocholate [extracellular] <-> HCO3- [extracellular] + S-glutathionyl-ethacrynic acid [extracellular] + taurolithocholate [cytosol]
   Genes: SLCO1A2 and SLCO1B3
   Evidence: PMID 11076394, 11076396, 14579113
   MetaNetX MNXR106068

94. HMR_6075
   glycolithocholate [extracellular] + HCO3- [cytosol] + S-glutathionyl-2-4-dinitrobenzene [cytosol] <-> glycolithocholate [cytosol] + HCO3- [extracellular] + S-glutathionyl-2-4-dinitrobenzene [extracellular]
   Genes: SLCO1A2 and SLCO1B3
   Evidence: PMID 11076394, 11076396, 14579113
   MetaNetX MNXR106070

95. HMR_6076
   glycolithocholate [extracellular] + HCO3- [cytosol] + S-glutathionyl-ethacrynic acid [cytosol] <-> glycolithocholate [cytosol] + HCO3- [extracellular] + S-glutathionyl-ethacrynic acid [extracellular]
   Genes: SLCO1A2 and SLCO1B3
   Evidence: PMID 11076394, 11076396, 14579113
   MetaNetX MNXR106071

96. HMR_6078
   HCO3- [cytosol] + S-glutathionyl-2-4-dinitrobenzene [cytosol] + ursodeoxycholate [extracellular] <-> HCO3- [extracellular] + S-glutathionyl-2-4-dinitrobenzene [extracellular] + ursodeoxycholate [cytosol]
   Genes: SLCO1A2 and SLCO1B3
   Evidence: PMID 11076394, 11076396, 14579113
   MetaNetX MNXR106073

97. HMR_6079
   HCO3- [cytosol] + S-glutathionyl-ethacrynic acid [cytosol] + ursodeoxycholate [extracellular] <-> HCO3- [extracellular] + S-glutathionyl-ethacrynic acid [extracellular] + ursodeoxycholate [cytosol]
   Genes: SLCO1A2 and SLCO1B3
   Evidence: PMID 11076394, 11076396, 14579113
   MetaNetX MNXR106074

98. HMR_6081
   HCO3- [cytosol] + S-glutathionyl-2-4-dinitrobenzene [cytosol] + tauroursodeoxycholate [extracellular] <-> HCO3- [extracellular] + S-glutathionyl-2-4-dinitrobenzene [extracellular] + tauroursodeoxycholate [cytosol]
   Genes: SLCO1A2 and SLCO1B3
   Evidence: PMID 11076394, 11076396, 14579113
   MetaNetX MNXR106076

99. HMR_6082
   HCO3- [cytosol] + S-glutathionyl-ethacrynic acid [cytosol] + tauroursodeoxycholate [extracellular] <-> HCO3- [extracellular] + S-glutathionyl-ethacrynic acid [extracellular] + tauroursodeoxycholate [cytosol]
   Genes: SLCO1A2 and SLCO1B3
   Evidence: PMID 11076394, 11076396, 14579113
   MetaNetX MNXR106077

100. HMR_6084
   glycoursodeoxycholate [extracellular] + HCO3- [cytosol] + S-glutathionyl-2-4-dinitrobenzene [cytosol] <-> glycoursodeoxycholate [cytosol] + HCO3- [extracellular] + S-glutathionyl-2-4-dinitrobenzene [extracellular]
   Genes: SLCO1A2 and SLCO1B3
   Evidence: PMID 11076394, 11076396, 14579113
   MetaNetX MNXR106079

101. HMR_6085
   glycoursodeoxycholate [extracellular] + HCO3- [cytosol] + S-glutathionyl-ethacrynic acid [cytosol] <-> glycoursodeoxycholate [cytosol] + HCO3- [extracellular] + S-glutathionyl-ethacrynic acid [extracellular]
   Genes: SLCO1A2 and SLCO1B3
   Evidence: PMID 11076394, 11076396, 14579113
   MetaNetX MNXR106080

102. HMR_6087
   HCO3- [cytosol] + S-glutathionyl-2-4-dinitrobenzene [cytosol] + sulfoglycolithocholate [extracellular] <-> HCO3- [extracellular] + S-glutathionyl-2-4-dinitrobenzene [extracellular] + sulfoglycolithocholate [cytosol]
   Genes: SLCO1A2 and SLCO1B3
   Evidence: PMID 11076394, 11076396, 14579113
   MetaNetX MNXR106082

103. HMR_6088
   HCO3- [cytosol] + S-glutathionyl-ethacrynic acid [cytosol] + sulfoglycolithocholate [extracellular] <-> HCO3- [extracellular] + S-glutathionyl-ethacrynic acid [extracellular] + sulfoglycolithocholate [cytosol]
   Genes: SLCO1A2 and SLCO1B3
   Evidence: PMID 11076394, 11076396, 14579113
   MetaNetX MNXR106083

104. HMR_6090
   HCO3- [cytosol] + S-glutathionyl-2-4-dinitrobenzene [cytosol] + sulfotaurolithocholate [extracellular] <-> HCO3- [extracellular] + S-glutathionyl-2-4-dinitrobenzene [extracellular] + sulfotaurolithocholate [cytosol]
   Genes: SLCO1A2 and SLCO1B3
   Evidence: PMID 11076394, 11076396, 14579113
   MetaNetX MNXR106085

105. HMR_6091
   HCO3- [cytosol] + S-glutathionyl-ethacrynic acid [cytosol] + sulfotaurolithocholate [extracellular] <-> HCO3- [extracellular] + S-glutathionyl-ethacrynic acid [extracellular] + sulfotaurolithocholate [cytosol]
   Genes: SLCO1A2 and SLCO1B3
   Evidence: PMID 11076394, 11076396, 14579113
   MetaNetX MNXR106086

106. HMR_6093
   HCO3- [cytosol] + S-glutathionyl-2-4-dinitrobenzene [cytosol] + sulfochenodeoxycholate [extracellular] <-> HCO3- [extracellular] + S-glutathionyl-2-4-dinitrobenzene [extracellular] + sulfochenodeoxycholate [cytosol]
   Genes: SLCO1A2 and SLCO1B3
   Evidence: PMID 11076394, 11076396, 14579113
   MetaNetX MNXR106088

107. HMR_6094
   HCO3- [cytosol] + S-glutathionyl-ethacrynic acid [cytosol] + sulfochenodeoxycholate [extracellular] <-> HCO3- [extracellular] + S-glutathionyl-ethacrynic acid [extracellular] + sulfochenodeoxycholate [cytosol]
   Genes: SLCO1A2 and SLCO1B3
   Evidence: PMID 11076394, 11076396, 14579113
   MetaNetX MNXR106089

108. HMR_6105
   GSH [cytosol] + HCO3- [cytosol] + thromboxane B2 [extracellular] <-> GSH [extracellular] + HCO3- [extracellular] + thromboxane B2 [cytosol]
   Genes: SLCO1B1
   Evidence: PMID 11076394, 11076396, 14579113
   MetaNetX MNXR106097

109. HMR_6106
   GSH [cytosol] + HCO3- [cytosol] + leukotriene E4 [extracellular] <-> GSH [extracellular] + HCO3- [extracellular] + leukotriene E4 [cytosol]
   Genes: SLCO1B1
   Evidence: PMID 11076394, 11076396, 14579113
   MetaNetX MNXR106098

110. HMR_6107
   bilirubin-monoglucuronoside [extracellular] + GSH [cytosol] + HCO3- [cytosol] <-> bilirubin-monoglucuronoside [cytosol] + GSH [extracellular] + HCO3- [extracellular]
   Genes: SLCO1B1
   Evidence: PMID 11076394, 11076396, 14579113
   MetaNetX MNXR106099

111. HMR_6160
   bilirubin-monoglucuronoside [extracellular] + glutathionyl-leukotriene C4 [cytosol] + HCO3- [cytosol] <-> bilirubin-monoglucuronoside [cytosol] + glutathionyl-leukotriene C4 [extracellular] + HCO3- [extracellular]
   Genes: SLCO1B1
   Evidence: PMID 14579113, 11076396
   MetaNetX MNXR106151

112. HMR_6161
   bilirubin-monoglucuronoside [extracellular] + HCO3- [cytosol] + S-glutathionyl-2-4-dinitrobenzene [cytosol] <-> bilirubin-monoglucuronoside [cytosol] + HCO3- [extracellular] + S-glutathionyl-2-4-dinitrobenzene [extracellular]
   Genes: SLCO1B1
   Evidence: PMID 14579113, 11076396
   MetaNetX MNXR106152

113. HMR_6162
   bilirubin-monoglucuronoside [extracellular] + HCO3- [cytosol] + S-glutathionyl-ethacrynic acid [cytosol] <-> bilirubin-monoglucuronoside [cytosol] + HCO3- [extracellular] + S-glutathionyl-ethacrynic acid [extracellular]
   Genes: SLCO1B1
   Evidence: PMID 14579113, 11076396
   MetaNetX MNXR106153

114. HMR_6258
   bilirubin-monoglucuronoside [cytosol] <-> bilirubin-monoglucuronoside [extracellular]
   Genes: SLC22A10
   Evidence: PMID 12883891, 12856180, 11023036, 1554704, 18021224, 4553030, 793184, 8725559, 8781017, 12739169
   MetaNetX MNXR96257

115. HMR_8632
   bilirubin-monoglucuronoside [extracellular] + HCO3- [cytosol] -> bilirubin-monoglucuronoside [cytosol] + HCO3- [extracellular]
   Genes: SLCO1B3 or SLCO1B1
   MetaNetX MNXR96255

116. HMR_8633
   ATP [cytosol] + bilirubin-monoglucuronoside [cytosol] + H2O [cytosol] -> ADP [cytosol] + bilirubin-monoglucuronoside [extracellular] + H+ [cytosol] + Pi [cytosol]
   Genes: ABCC1
   MetaNetX MNXR96256

117. Glucuronidated Compound Transport
   bilirubin-monoglucuronoside [cytosol] <-> bilirubin-monoglucuronoside [endoplasmic reticulum]
   MetaNetX MNXR96257

118. HMR 1897
   ATP [endoplasmic reticulum] + bilirubin-monoglucuronoside [endoplasmic reticulum] + H2O [endoplasmic reticulum] -> ADP [endoplasmic reticulum] + bilirubin-monoglucuronoside [extracellular] + H+ [endoplasmic reticulum] + Pi [endoplasmic reticulum]
   Genes: ABCC2 or ABCC1
   Evidence: PMID 16983557, 16847695

119. HMR_6111
   glutathionyl-leukotriene C4 [cytosol] + HCO3- [cytosol] + thyroxine [extracellular] <-> glutathionyl-leukotriene C4 [extracellular] + HCO3- [extracellular] + thyroxine [cytosol]
   Genes: SLCO1A2 and SLCO1B3
   Evidence: PMID 14579113, 11076396
   MetaNetX MNXR106103

120. HMR_6114
   glutathionyl-leukotriene C4 [cytosol] + HCO3- [cytosol] + triiodothyronine [extracellular] <-> glutathionyl-leukotriene C4 [extracellular] + HCO3- [extracellular] + triiodothyronine [cytosol]
   Genes: SLCO1A2 and SLCO1B3
   Evidence: PMID 14579113, 11076396
   MetaNetX MNXR106106

121. HMR_6117
   glutathionyl-leukotriene C4 [cytosol] + HCO3- [cytosol] + reverse triiodthyronine [extracellular] <-> glutathionyl-leukotriene C4 [extracellular] + HCO3- [extracellular] + reverse triiodthyronine [cytosol]
   Genes: SLCO1A2 and SLCO1B3
   Evidence: PMID 14579113, 11076396
   MetaNetX MNXR106109

122. HMR_6120
   glutathionyl-leukotriene C4 [cytosol] + HCO3- [cytosol] + prostaglandin E2 [extracellular] <-> glutathionyl-leukotriene C4 [extracellular] + HCO3- [extracellular] + prostaglandin E2 [cytosol]
   Genes: SLCO1A2 and SLCO1B3
   Evidence: PMID 14579113, 11076396
   MetaNetX MNXR106112

123. HMR_6123
   arachidonate [extracellular] + glutathionyl-leukotriene C4 [cytosol] + HCO3- [cytosol] <-> arachidonate [cytosol] + glutathionyl-leukotriene C4 [extracellular] + HCO3- [extracellular]
   Genes: SLCO1B1
   Evidence: PMID 14579113, 11076396
   MetaNetX MNXR106115

124. HMR_0411
   arachidonate [cytosol] + ATP [cytosol] + H2O [cytosol] -> ADP [cytosol] + arachidonate [extracellular] + H+ [cytosol] + Pi [cytosol]
   Genes: ABCA1
   Evidence: PMID 16858612
   MetaNetX MNXR105486

125. HMR 0016
   0.0001 (10Z)-heptadecenoic acid + 0.0023 (11Z,14Z)-eicosadienoic acid + 0.0003 (11Z,14Z,17Z)-eicosatrienoic acid + 0.0002 (13Z)-eicosenoic acid + 0.003 (13Z)-octadecenoic acid + 0.0001 (13Z,16Z)-docosadienoic acid + 0.0001 (4Z,7Z,10Z,13Z,16Z)-DPA + 0.0001 (6Z,9Z)-octadecadienoic acid + 0.0001 (6Z,9Z,12Z,15Z,18Z)-TPA + 0.0001 (6Z,9Z,12Z,15Z,18Z,21Z)-THA + 0.0001 (7Z)-octadecenoic acid + 0.0004 (7Z)-tetradecenoic acid + 0.0023 (9E)-tetradecenoic acid + 0.0001 (9Z,12Z,15Z,18Z)-TTA + 0.0001 (9Z,12Z,15Z,18Z,21Z)-TPA + 0.0001 10,13,16,19-docosatetraenoic acid + 0.0001 10,13,16-docosatriynoic acid + 0.0001 12,15,18,21-tetracosatetraenoic acid + 0.0001 13,16,19-docosatrienoic acid + 0.0045 7-palmitoleic acid + 0.0002 8,11-eicosadienoic acid + 0.001 9-eicosenoic acid + 0.0037 9-heptadecylenic acid + 0.0008 adrenic acid + 0.0051 arachidonate + 0.0002 behenic acid + 0.0001 cerotic acid + 0.0001 cis-cetoleic acid + 0.0002 cis-erucic acid + 0.0046 cis-gondoic acid + 0.0204 cis-vaccenic acid + 0.0012 DHA + 0.0021 dihomo-gamma-linolenate + 0.0009 DPA + 0.0009 eicosanoate + 0.0001 elaidate + 0.0009 EPA + 0.0005 gamma-linolenate + 0.0001 henicosanoic acid + 0.0061 lauric acid + 0.0001 lignocerate + 0.1573 linoleate + 0.0073 linolenate + 0.0001 margaric acid + 0.0001 mead acid + 0.035 myristic acid + 0.0001 nervonic acid + 0.0001 nonadecylic acid + 0.383 oleate + 0.0004 omega-3-arachidonic acid + 0.2478 palmitate + 0.0395 palmitolate + 0.0039 pentadecylic acid + 0.0001 physeteric acid + 0.0613 stearate + 0.0001 stearidonic acid + 0.0001 tricosanoic acid + 0.0001 tridecylic acid + 0.0001 ximenic acid -> NEFA blood pool out  (extracellular)

126. HMR_0408
   arachidonate [extracellular] -> arachidonate [cytosol]
   Genes: SLC27A6 or FABP3 or SLC27A1 or CD36 or SLC27A3 or FABP2 or FABP1 or FABP7 or FABP5 or SLC27A4 or FABP6 or FABP4 or FABP12 or FABP9
   Evidence: PMID 12883891, 12856180, 11023036, 1554704, 18021224, 4553030, 793184, 8725559, 8781017, 12739169
   MetaNetX MNXR95918

127. HMR_6124
   arachidonate [extracellular] + HCO3- [cytosol] + S-glutathionyl-2-4-dinitrobenzene [cytosol] <-> arachidonate [cytosol] + HCO3- [extracellular] + S-glutathionyl-2-4-dinitrobenzene [extracellular]
   Genes: SLCO1B1
   Evidence: PMID 14579113, 11076396
   MetaNetX MNXR106116

128. HMR_6125
   arachidonate [extracellular] + HCO3- [cytosol] + S-glutathionyl-ethacrynic acid [cytosol] <-> arachidonate [cytosol] + HCO3- [extracellular] + S-glutathionyl-ethacrynic acid [extracellular]
   Genes: SLCO1B1
   Evidence: PMID 14579113, 11076396
   MetaNetX MNXR106117

129. HMR_6218
   arachidonate [extracellular] + GSH [cytosol] + HCO3- [cytosol] <-> arachidonate [cytosol] + GSH [extracellular] + HCO3- [extracellular]
   Genes: SLCO2A1
   Evidence: PMID 11076394, 11076396, 14579113
   MetaNetX MNXR106210

130. HMR 0984
   arachidonate [cytosol] <-> arachidonate [nucleus]

131. Intracellular Transport
   arachidonate [cytosol] <-> arachidonate [endoplasmic reticulum]
   MetaNetX MNXR95918

132. Utilized Transport
   arachidonate [cytosol] + L-carnitine [endoplasmic reticulum] <-> arachidonate [endoplasmic reticulum] + L-carnitine [cytosol]
   Evidence: PMID 17466261
   MetaNetX MNXR106317

133. HMR_8676
   L-carnitine [cytosol] <-> L-carnitine [extracellular]
   Genes: SLC22A4 or SLC22A5
   MetaNetX MNXR96910

134. HMR_8677
   L-carnitine [extracellular] + Na+ [extracellular] -> L-carnitine [cytosol] + Na+ [cytosol]
   Genes: SLC22A16 or SLC22A15 or SLC22A5
   MetaNetX MNXR96433

135. HMR_0158
   butyryl-CoA [mitochondria] + L-carnitine [cytosol] <-> butyryl-CoA [cytosol] + L-carnitine [mitochondria]
   Genes: ELOVL5 or AGPAT4 or PNPLA3 or TAFAZZIN or LPCAT3 or LPGAT1 or MBOAT7 or ESCO1 or MBOAT2 or EGFR or OXSM or AGPAT3 or SLC33A1 or ELOVL6 or ESCO2 or LPCAT4 or HYAL3 or ELOVL2
   Evidence: PMID 14598172, 6361812, 8132483
   MetaNetX MNXR105470

136. HMR_0157
   butyryl-CoA [cytosol] -> butyryl-CoA [mitochondria]

137. Transport of Hexadecenoate (N-C16:1) via Carnitine Antiport, Mitochondrial, EC 2.7.1.91
   L-carnitine [mitochondria] + palmitolate [cytosol] <-> L-carnitine [cytosol] + palmitolate [mitochondria]
   Evidence: PMID 22041191

138. HMR_2590
   L-carnitine [cytosol] -> L-carnitine [mitochondria]
   Genes: SLC25A20 or SLC22A5
   Evidence: PMID 10460205, 1296165, 16288981, 17466261, 2199597, 6219439, 6361812, 8353366
   MetaNetX MNXR95412

139. HMR_3026
   L-carnitine [cytosol] <-> L-carnitine [peroxisome]
   Genes: SLC22A5
   Evidence: PMID 10460205, 1296165, 16288981, 17466261, 2199597, 6219439, 6361812, 8353366

140. Facilitated Diffusion
   L-carnitine [cytosol] + L-palmitoylcarnitine [peroxisome] <-> L-carnitine [peroxisome] + L-palmitoylcarnitine [cytosol]
   Evidence: PMID 14598172, 1735445, 18406340, 1988962, 2351134, 2355017, 6361812, 7892212, 8132483
   MetaNetX MNXR105417

141. Esterification of Butyrylcoa to Butyrylcarnitine for Transport
   butyryl-CoA + L-carnitine <-> CoA + O-butanoylcarnitine  (peroxisome)
   Genes: CROT
   Evidence: PMID 11356164

142. Transport of Bytyrylcarnitine from Peroxisomes
   O-butanoylcarnitine [peroxisome] <-> O-butanoylcarnitine [cytosol]
   Genes: SLC25A20

143. Transport of Bytyrylcarnitine into Mitochondrial Matrix
   O-butanoylcarnitine [cytosol] <-> O-butanoylcarnitine [mitochondria]
   Genes: SLC25A20
   MetaNetX MNXR96415